filtered-Reactions.tbl (DriesClose/Validation-PaRMMoSaHN): L-arginine degradation IX (arginine:pyruvate transaminase pathway)
Organism: an organism or community that the file does not name
3 reactions and 8 genes.

reaction | equation | compartment | EC | gene rule | PMID
L-arginine:pyruvate aminotransferase | Pyruvate + L-Arginine ⇌ L-Alanine + 2-Oxo-5-guanidinopentanoate | cytosol | 2.6.1.84 | HFBJIN_21080 or HFBJIN_22180 | -
2-oxo-5-Guanidinopentanoate carboxy-lyase | H+ + 2-Oxo-5-guanidinopentanoate → CO2 + 4-Guanidinobutanal | cytosol | 4.1.1.75 | HFBJIN_01280 or HFBJIN_13655 | -
4-Guanidinobutanal:NAD+ 1-oxidoreductase | H2O + NAD + 4-Guanidinobutanal ⇌ 2 H+ + NADH + 4-Guanidinobutanoate | cytosol | 1.2.1.54 | HFBJIN_04055 or HFBJIN_11770 or HFBJIN_13430 or HFBJIN_25270 | -

Genes: HFBJIN_04055, HFBJIN_11770, HFBJIN_13430, HFBJIN_25270, HFBJIN_01280, HFBJIN_13655, HFBJIN_21080, HFBJIN_22180